# Biosynthesis of nucleotide sugars - Dehalogenimonas formicexedens
KEGG pathway dfo01250
Organism: Dehalogenimonas formicexedens (Prokaryotes > Bacteria > Chloroflexota > Dehalogenimonas)
Genes are placed on KEGG's reference pathway by orthology. The organism may not use every step.
Class: Pathway map

UDP-GlcNAc biosynthesis, prokaryotes, Fru-6P => UDP-GlcNAc (module M00909, complete in this genome)
1. D-Fructose 6-phosphate => D-Glucosamine 6-phosphate. L-Glutamine + D-Fructose 6-phosphate <=> L-Glutamate + D-Glucosamine 6-phosphate (R00768, EC 2.6.1.16). Catalysed by glutamine---fructose-6-phosphate transaminase (isomerizing): glmS (Dform_00934), glmS (Dform_01817).
2. D-Glucosamine 6-phosphate => alpha-D-Glucosamine 1-phosphate. alpha-D-Glucosamine 1-phosphate <=> D-Glucosamine 6-phosphate (R02060, EC 5.4.2.10). Catalysed by phosphoglucosamine mutase: glmM (Dform_01181), glmM (Dform_01815).
3. alpha-D-Glucosamine 1-phosphate => N-Acetyl-alpha-D-glucosamine 1-phosphate. Acetyl-CoA + alpha-D-Glucosamine 1-phosphate <=> CoA + N-Acetyl-alpha-D-glucosamine 1-phosphate (R05332, EC 2.3.1.157). Catalysed by bifunctional UDP-N-acetylglucosamine pyrophosphorylase / glucosamine-1-phosphate N-acetyltransferase: Dform_01180, Dform_01834.
4. N-Acetyl-alpha-D-glucosamine 1-phosphate => UDP-N-acetyl-alpha-D-glucosamine. UTP + N-Acetyl-alpha-D-glucosamine 1-phosphate <=> Diphosphate + UDP-N-acetyl-alpha-D-glucosamine (R00416, EC 2.7.7.23). Catalysed by bifunctional UDP-N-acetylglucosamine pyrophosphorylase / glucosamine-1-phosphate N-acetyltransferase: Dform_01180, Dform_01834.

UDP-GalNAc biosynthesis, Fru-6P => UDP-GalNAc (module M01002, partly present)
1. D-Fructose 6-phosphate => D-Glucosamine 6-phosphate. Reaction R00768 (glmS), as in step 1 of module M00909.
2. D-Glucosamine 6-phosphate <=> D-Galactosamine 6-phosphate. Reaction R12220. No gene is listed for this step.
3. D-Galactosamine 6-phosphate => alpha-D-Galactosamine 1-phosphate. Reaction R12221. No gene is listed for this step.
4. alpha-D-Galactosamine 1-phosphate => N-Acetyl-alpha-D-galactosamine 1-phosphate. Acetyl-CoA + alpha-D-Galactosamine 1-phosphate <=> CoA + N-Acetyl-alpha-D-galactosamine 1-phosphate (R12242, EC 2.3.1.276). Catalysed by UDP-N-acetylglucosamine diphosphorylase / glucose-1-phosphate thymidylyltransferase / UDP-N-acetylgalactosamine diphosphorylase / glucosamine-1-phosphate N-acetyltransferase / galactosamine-1-phosphate N-acetyltransferase: Dform_01180, Dform_01834.
5. N-Acetyl-alpha-D-galactosamine 1-phosphate => UDP-N-acetyl-D-galactosamine. UTP + N-Acetyl-alpha-D-galactosamine 1-phosphate <=> Diphosphate + UDP-N-acetyl-D-galactosamine (R10183, EC 2.7.7.83). Catalysed by UDP-N-acetylglucosamine diphosphorylase / glucose-1-phosphate thymidylyltransferase / UDP-N-acetylgalactosamine diphosphorylase / glucosamine-1-phosphate N-acetyltransferase / galactosamine-1-phosphate N-acetyltransferase: Dform_01180, Dform_01834.

UDP-Glc biosynthesis, Glc => UDP-Glc (module M00549, partly present)
1. alpha-D-Glucose => alpha-D-Glucose 6-phosphate. ATP + alpha-D-Glucose <=> ADP + alpha-D-Glucose 6-phosphate (R01786, EC 2.7.1.2). Catalysed by glucokinase: Dform_00356, glk (Dform_01095).
2. alpha-D-Glucose 6-phosphate => D-Glucose 1-phosphate. Reaction R00959. No gene is listed for this step.
3. D-Glucose 1-phosphate => UDP-glucose. UTP + D-Glucose 1-phosphate <=> Diphosphate + UDP-glucose (R00289, EC 2.7.7.9). Catalysed by UTP--glucose-1-phosphate uridylyltransferase: galU|galF (Dform_00505).

GDP-Man biosynthesis, Fru-6P => GDP-Man (module M01000, partly present)
1. D-Fructose 6-phosphate <=> D-Mannose 6-phosphate. D-Mannose 6-phosphate <=> D-Fructose 6-phosphate (R00772, EC 5.3.1.8). Catalysed by glucose/mannose-6-phosphate isomerase: pgi-pmi (Dform_00227).
2. D-Mannose 6-phosphate => D-Mannose 1-phosphate. Reaction R01818. No gene is listed for this step.
3. D-Mannose 1-phosphate => GDP-mannose. GTP + D-Mannose 1-phosphate <=> Diphosphate + GDP-mannose (R00885, EC 2.7.7.13). Catalysed by mannose-1-phosphate guanylyltransferase: Dform_01191.

Further reactions
D-Glucose 1-phosphate => dTDP-glucose. dTTP + D-Glucose 1-phosphate <=> Diphosphate + dTDP-glucose (R02328, EC 2.7.7.24). Catalysed by glucose-1-phosphate thymidylyltransferase: Dform_01816; UDP-N-acetylglucosamine diphosphorylase / glucose-1-phosphate thymidylyltransferase / UDP-N-acetylgalactosamine diphosphorylase / glucosamine-1-phosphate N-acetyltransferase / galactosamine-1-phosphate N-acetyltransferase: Dform_01180, Dform_01834.
UDP-2,3-diacetamido-2,3-dideoxy-alpha-D-glucuronate <=> UDP-2,3-diacetamido-2,3-dideoxy-alpha-D-mannuronate (R09600, EC 5.1.3.23). Catalysed by UDP-GlcNAc3NAcA epimerase: wecB (Dform_01826).
UDP-glucose <=> UDP-alpha-D-galactose (R00291, EC 5.1.3.2). Catalysed by UDP-glucose 4-epimerase: Dform_01832.
D-Glucose 1-phosphate => ADP-glucose. ATP + D-Glucose 1-phosphate <=> Diphosphate + ADP-glucose (R00948, EC 2.7.7.27). Catalysed by glucose-1-phosphate adenylyltransferase: glgC (Dform_01431).
alpha-D-Glucose 6-phosphate <=> D-Fructose 6-phosphate (R13199, EC 5.3.1.9). Catalysed by glucose/mannose-6-phosphate isomerase: pgi-pmi.

Modules complete in this genome
UDP-GlcNAc biosynthesis, prokaryotes, Fru-6P => UDP-GlcNAc (M00909)
